A KEGG organism pathway
Organism: Bemisia tabaci (sweet potato whitefly) (Eukaryotes > Animals > Insects > other Insecta)
Derived from the reference map by orthology, which does not show that the pathway is active here.

Reaction sequence 1:
Step 1: beta-D-Glucose 6-phosphate <=> D-Glucono-1,5-lactone 6-phosphate. beta-D-Glucose 6-phosphate + NADP+ <=> D-Glucono-1,5-lactone 6-phosphate + NADPH + H+ (R02736, EC 1.1.1.363, 1.1.1.49). Catalysed by glucose-6-phosphate 1-dehydrogenase: Zw (109031195). Alternatively: beta-D-Glucose 6-phosphate + NAD+ <=> D-Glucono-1,5-lactone 6-phosphate + NADH + H+ (R10907, EC 1.1.1.363). Catalysed by glucose-6-phosphate 1-dehydrogenase: Zw.
Step 2: D-Glucono-1,5-lactone 6-phosphate <=> 6-Phospho-D-gluconate. D-Glucono-1,5-lactone 6-phosphate + H2O <=> 6-Phospho-D-gluconate (R02035, EC 3.1.1.31). Catalysed by 6-phosphogluconolactonase: Pgls (109044621).
Step 3: 6-Phospho-D-gluconate <=> D-Ribulose 5-phosphate. 6-Phospho-D-gluconate + NADP+ <=> D-Ribulose 5-phosphate + CO2 + NADPH + H+ (R01528, EC 1.1.1.44). Catalysed by 6-phosphogluconate dehydrogenase: Pgd (109039608). Alternatively: 6-Phospho-D-gluconate + NAD+ <=> D-Ribulose 5-phosphate + CO2 + NADH + H+ (R10221, EC 1.1.1.343). Catalysed by 6-phosphogluconate dehydrogenase: Pgd.
Step 4: D-Ribulose 5-phosphate <=> D-Xylulose 5-phosphate (R01529, EC 5.1.3.1). Catalysed by ribulose-phosphate 3-epimerase: Rpe (109036106).
Step 5: From the product of step 3: D-Ribulose 5-phosphate <=> D-Ribose 5-phosphate. D-Ribose 5-phosphate <=> D-Ribulose 5-phosphate (R01056, EC 5.3.1.6). Catalysed by ribose 5-phosphate isomerase A: Rpi (109044779).
Step 6: D-Ribose 5-phosphate + D-Xylulose 5-phosphate <=> Sedoheptulose 7-phosphate + D-Glyceraldehyde 3-phosphate. Sedoheptulose 7-phosphate + D-Glyceraldehyde 3-phosphate <=> D-Ribose 5-phosphate + D-Xylulose 5-phosphate (R01641, EC 2.2.1.1). Catalysed by transketolase: 109032197.
Step 7: Sedoheptulose 7-phosphate + D-Glyceraldehyde 3-phosphate <=> D-Erythrose 4-phosphate + D-Fructose 6-phosphate (R08575, EC 2.2.1.2). Catalysed by transaldolase: Taldo (109030994).
Step 8: D-Erythrose 4-phosphate + D-Xylulose 5-phosphate <=> D-Fructose 6-phosphate + D-Glyceraldehyde 3-phosphate. D-Fructose 6-phosphate + D-Glyceraldehyde 3-phosphate <=> D-Erythrose 4-phosphate + D-Xylulose 5-phosphate (R01067, EC 2.2.1.1). Catalysed by transketolase: 109032197.
Step 9: D-Fructose 6-phosphate <=> alpha-D-Glucose 6-phosphate. alpha-D-Glucose 6-phosphate <=> D-Fructose 6-phosphate (R13199, EC 5.3.1.9). Catalysed by glucose-6-phosphate isomerase: 109037018.
Step 10: alpha-D-Glucose 6-phosphate <=> beta-D-Glucose 6-phosphate (R02739, EC 5.1.3.15, 5.3.1.9). Catalysed by glucose-6-phosphate 1-epimerase: 109033586; glucose-6-phosphate isomerase: 109037018.

Reaction sequence 2 (genes listed for only part of it):
Step 1: CO2 + D-Ribulose 1,5-bisphosphate <=> 3-Phospho-D-glycerate. Reaction R00024. No gene is listed for this step.
Step 2: 3-Phospho-D-glycerate <=> 3-Phospho-D-glyceroyl phosphate. ATP + 3-Phospho-D-glycerate <=> ADP + 3-Phospho-D-glyceroyl phosphate (R01512, EC 2.7.2.3). Catalysed by phosphoglycerate kinase: Pgk (109032006).
Step 3: 3-Phospho-D-glyceroyl phosphate <=> D-Glyceraldehyde 3-phosphate. D-Glyceraldehyde 3-phosphate + Orthophosphate + NAD+ <=> 3-Phospho-D-glyceroyl phosphate + NADH + H+ (R01061, EC 1.2.1.12). Catalysed by glyceraldehyde 3-phosphate dehydrogenase (phosphorylating): 109042441.
Step 4: D-Glyceraldehyde 3-phosphate <=> Glycerone phosphate (R01015, EC 5.3.1.1). Catalysed by triosephosphate isomerase (TIM): Tpi (109031093).
Step 5: D-Glyceraldehyde 3-phosphate + Glycerone phosphate <=> D-Fructose 1,6-bisphosphate. D-Fructose 1,6-bisphosphate <=> Glycerone phosphate + D-Glyceraldehyde 3-phosphate (R01068, EC 4.1.2.13). Catalysed by fructose-bisphosphate aldolase, class I: Ald1 (109029808).
Step 6: D-Fructose 1,6-bisphosphate <=> D-Fructose 6-phosphate. D-Fructose 1,6-bisphosphate + H2O <=> D-Fructose 6-phosphate + Orthophosphate (R00762, EC 3.1.3.11). Catalysed by fructose-1,6-bisphosphatase I: fbp (109040791).
Step 7: D-Fructose 6-phosphate + D-Glyceraldehyde 3-phosphate <=> D-Erythrose 4-phosphate + D-Xylulose 5-phosphate. Reaction R01067 (109032197), as in step 8 of reaction sequence 1.
Step 8: D-Erythrose 4-phosphate + Glycerone phosphate <=> Sedoheptulose 1,7-bisphosphate. Sedoheptulose 1,7-bisphosphate <=> Glycerone phosphate + D-Erythrose 4-phosphate (R01829, EC 4.1.2.13). Catalysed by fructose-bisphosphate aldolase, class I: Ald1.
Step 9: From the product of step 7: D-Erythrose 4-phosphate + D-Fructose 6-phosphate <=> Sedoheptulose 7-phosphate + D-Glyceraldehyde 3-phosphate. Reaction R08575 (Taldo), as in step 7 of reaction sequence 1.
Step 10: From the product of step 8: Sedoheptulose 1,7-bisphosphate <=> Sedoheptulose 7-phosphate. Reaction R01845. No gene is listed for this step.
Step 11: Sedoheptulose 7-phosphate + D-Glyceraldehyde 3-phosphate <=> D-Ribose 5-phosphate + D-Xylulose 5-phosphate. Reaction R01641 (109032197), as in step 6 of reaction sequence 1.
Step 12: D-Ribose 5-phosphate <=> D-Ribulose 5-phosphate. Reaction R01056 (Rpi), as in step 5 of reaction sequence 1.
Step 13: From the product of step 11: D-Xylulose 5-phosphate <=> D-Ribulose 5-phosphate. Reaction R01529 (Rpe), as in step 4 of reaction sequence 1.
Step 14: D-Ribulose 5-phosphate <=> D-Ribulose 1,5-bisphosphate. Reaction R01523. No gene is listed for this step.

Further reactions:
  Acetyl-CoA <=> Malonyl-CoA. ATP + Acetyl-CoA + HCO3- <=> ADP + Orthophosphate + Malonyl-CoA (R00742, EC 6.4.1.2). Catalysed by acetyl-CoA carboxylase / biotin carboxylase 1: ACC (109034730).
  3-Hydroxypropionyl-CoA <=> Propenoyl-CoA. 3-Hydroxypropionyl-CoA <=> Propenoyl-CoA + H2O (R03045, EC 4.2.1.17). Catalysed by enoyl-CoA hydratase: 109038129; enoyl-CoA hydratase / long-chain 3-hydroxyacyl-CoA dehydrogenase: 109036133.
  Propanoyl-CoA <=> (S)-Methylmalonyl-CoA. ATP + Propanoyl-CoA + HCO3- <=> ADP + Orthophosphate + (S)-Methylmalonyl-CoA (R01859, EC 6.4.1.3). Catalysed by propionyl-CoA carboxylase alpha subunit: 109035230; propionyl-CoA carboxylase beta subunit: 109042036, 109042041.
  Succinate <=> Fumarate. Quinone + Succinate <=> Hydroquinone + Fumarate (R02164, EC 1.3.5.1). Catalysed by succinate dehydrogenase (ubiquinone) flavoprotein subunit: SdhA (109044150); succinate dehydrogenase (ubiquinone) iron-sulfur subunit: SdhB (109038302); succinate dehydrogenase (ubiquinone) cytochrome b560 subunit: 109031407; succinate dehydrogenase (ubiquinone) membrane anchor subunit: SdhD (109037674).
  Fumarate <=> (S)-Malate. (S)-Malate <=> Fumarate + H2O (R01082, EC 4.2.1.2). Catalysed by fumarate hydratase, class II: 109044214.
  Crotonoyl-CoA <=> (S)-3-Hydroxybutanoyl-CoA. (S)-3-Hydroxybutanoyl-CoA <=> Crotonoyl-CoA + H2O (R03026, EC 4.2.1.17). Catalysed by enoyl-CoA hydratase: 109038129; enoyl-CoA hydratase / long-chain 3-hydroxyacyl-CoA dehydrogenase: 109036133.
  (S)-3-Hydroxybutanoyl-CoA <=> Acetoacetyl-CoA. (S)-3-Hydroxybutanoyl-CoA + NAD+ <=> Acetoacetyl-CoA + NADH + H+ (R01975, EC 1.1.1.35). Catalysed by 3-hydroxyacyl-CoA dehydrogenase: 109035749.
  Acetoacetyl-CoA <=> Acetyl-CoA. 2 Acetyl-CoA <=> CoA + Acetoacetyl-CoA (R00238, EC 2.3.1.9). Catalysed by acetyl-CoA C-acetyltransferase: 109030380, Acat1 (109031321), 109035957.
  Pyruvate <=> Oxaloacetate. ATP + Pyruvate + HCO3- <=> ADP + Orthophosphate + Oxaloacetate (R00344, EC 6.4.1.1). Catalysed by pyruvate carboxylase: PCB (109029627).
  Oxaloacetate <=> (S)-Malate. (S)-Malate + NAD+ <=> Oxaloacetate + NADH + H+ (R00342, EC 1.1.1.37). Catalysed by malate dehydrogenase: Mdh1 (109032252); malate dehydrogenase: Mdh2 (109035578).
  2-Oxoglutarate <=> Isocitrate. Isocitrate + NADP+ <=> 2-Oxoglutarate + CO2 + NADPH + H+ (R00267, EC 1.1.1.42). Catalysed by isocitrate dehydrogenase: Idh (109030876), 109034397.
  Isocitrate <=> cis-Aconitate. Isocitrate <=> cis-Aconitate + H2O (R01900, EC 4.2.1.3). Catalysed by aconitate hydratase: 109030362, 109044540.
  cis-Aconitate <=> Citrate. Citrate <=> cis-Aconitate + H2O (R01325, EC 4.2.1.3). Catalysed by aconitate hydratase: 109030362, 109044540.
  Citrate <=> Acetyl-CoA. ATP + Citrate + CoA <=> ADP + Orthophosphate + Acetyl-CoA + Oxaloacetate (R00352, EC 2.3.3.8). Catalysed by ATP citrate (pro-S)-lyase: ATPCL (109033027).
  Oxaloacetate + Acetyl-CoA <=> Citrate. Citrate + CoA <=> Acetyl-CoA + H2O + Oxaloacetate (R00351, EC 2.3.3.1). Catalysed by citrate synthase: kdn (109031517).
  Isocitrate <=> Oxalosuccinate. Isocitrate + NADP+ <=> Oxalosuccinate + NADPH + H+ (R01899, EC 1.1.1.42). Catalysed by isocitrate dehydrogenase: Idh, 109034397.
  Oxalosuccinate <=> 2-Oxoglutarate. Oxalosuccinate <=> 2-Oxoglutarate + CO2 (R00268, EC 1.1.1.42). Catalysed by isocitrate dehydrogenase: Idh, 109034397.
  2-Oxoglutarate <=> L-Glutamate. L-Glutamate + NADP+ + H2O <=> 2-Oxoglutarate + Ammonia + NADPH + H+ (R00248, EC 1.4.1.3). Catalysed by glutamate dehydrogenase (NAD(P)+): Gdh (109040011).
  Glutaryl-CoA <=> Crotonoyl-CoA. Glutaryl-CoA + Electron-transferring flavoprotein <=> Crotonoyl-CoA + Reduced electron-transferring flavoprotein + CO2 (R02488, EC 1.3.8.6). Catalysed by glutaryl-CoA dehydrogenase: 109038799.
  L-2-Aminoadipate <=> 2-Oxoadipate. L-2-Aminoadipate + 2-Oxoglutarate <=> 2-Oxoadipate + L-Glutamate (R01939, EC 2.6.1.39). Catalysed by kynurenine/2-aminoadipate aminotransferase: 109032104.
  Glycine <=> L-Serine. 5,10-Methylenetetrahydrofolate + Glycine + H2O <=> Tetrahydrofolate + L-Serine (R00945, EC 2.1.2.1). Catalysed by glycine hydroxymethyltransferase: Shmt (109035477), 109039511.
  Hydroxypyruvate <=> D-Glycerate. D-Glycerate + NAD+ <=> Hydroxypyruvate + NADH + H+ (R01388, EC 1.1.1.81). Catalysed by glyoxylate/hydroxypyruvate reductase: 109029821, 109036768, 109038807, 109039985, 109041249.
  D-Glycerate <=> 2-Phospho-D-glycerate. D-Glycerate + ATP <=> 2-Phospho-D-glycerate + ADP (R08572, EC 2.7.1.165). Catalysed by glycerate 2-kinase: 109030537.
  2-Phospho-D-glycerate <=> Phosphoenolpyruvate. 2-Phospho-D-glycerate <=> Phosphoenolpyruvate + H2O (R00658, EC 4.2.1.11). Catalysed by enolase 1/2/3: Eno (109035910).
  5-Carboxy-2-pentenoyl-CoA <=> (3S)-3-Hydroxyadipyl-CoA. 5-Carboxy-2-pentenoyl-CoA + H2O <=> (3S)-3-Hydroxyadipyl-CoA (R06942, EC 4.2.1.17). Catalysed by enoyl-CoA hydratase: 109038129; enoyl-CoA hydratase / long-chain 3-hydroxyacyl-CoA dehydrogenase: 109036133.
  (3S)-3-Hydroxyadipyl-CoA <=> 3-Oxoadipyl-CoA. (3S)-3-Hydroxyadipyl-CoA + NAD+ <=> 3-Oxoadipyl-CoA + NADH + H+ (R06941, EC 1.1.1.35). Catalysed by 3-hydroxyacyl-CoA dehydrogenase: 109035749.
  Oxaloacetate <=> L-Aspartate. L-Aspartate + 2-Oxoglutarate <=> Oxaloacetate + L-Glutamate (R00355, EC 2.6.1.1). Catalysed by aspartate aminotransferase, cytoplasmic: Got1 (109029989), 109044592, 109044593; aspartate aminotransferase, mitochondrial: Got2 (109033438).
  Pyruvate <=> L-Alanine. L-Alanine + 2-Oxoglutarate <=> Pyruvate + L-Glutamate (R00258, EC 2.6.1.2). Catalysed by alanine transaminase: 109043435, 109043491.
  Acetate <=> Acetyl-CoA. ATP + Acetate + CoA <=> AMP + Diphosphate + Acetyl-CoA (R00235, EC 6.2.1.1). Catalysed by acetyl-CoA synthetase: AcCoAS (109044506).
  Formate + Tetrahydrofolate <=> 10-Formyltetrahydrofolate. Tetrahydrofolate + Formate + ATP <=> ADP + Orthophosphate + 10-Formyltetrahydrofolate (R00943, EC 6.3.4.3). Catalysed by methylenetetrahydrofolate dehydrogenase (NADP+) / methenyltetrahydrofolate cyclohydrolase / formyltetrahydrofolate synthetase: pug (109035160).
  10-Formyltetrahydrofolate <=> 5,10-Methenyltetrahydrofolate. 5,10-Methenyltetrahydrofolate + H2O <=> 10-Formyltetrahydrofolate + H+ (R01655, EC 3.5.4.9). Catalysed by methylenetetrahydrofolate dehydrogenase (NADP+) / methenyltetrahydrofolate cyclohydrolase / formyltetrahydrofolate synthetase: pug.
  5,10-Methenyltetrahydrofolate <=> 5,10-Methylenetetrahydrofolate. 5,10-Methylenetetrahydrofolate + NADP+ <=> 5,10-Methenyltetrahydrofolate + NADPH (R01220, EC 1.5.1.5). Catalysed by methylenetetrahydrofolate dehydrogenase (NADP+) / methenyltetrahydrofolate cyclohydrolase / formyltetrahydrofolate synthetase: pug.
  (2R)-3-Sulfolactate <=> 3-Sulfopyruvate. (2R)-3-Sulfolactate + NAD+ <=> 3-Sulfopyruvate + NADH + H+ (R07136, EC 1.1.1.37). Catalysed by malate dehydrogenase: Mdh1; malate dehydrogenase: Mdh2.
  3-Oxopropanoate <=> Acetyl-CoA. 3-Oxopropanoate + CoA + NAD+ <=> Acetyl-CoA + CO2 + NADH + H+ (R00705, EC 1.2.1.18, 1.2.1.27). Catalysed by malonate-semialdehyde dehydrogenase (acetylating) / methylmalonate-semialdehyde dehydrogenase: 109035339.
  3-Oxopropanoate <=> Acetyl-CoA. 3-Oxopropanoate + CoA + NADP+ <=> Acetyl-CoA + CO2 + NADPH + H+ (R00706, EC 1.2.1.18). Catalysed by malonate-semialdehyde dehydrogenase (acetylating) / methylmalonate-semialdehyde dehydrogenase: 109035339.
  D-Fructose 6-phosphate <=> D-Fructose 1,6-bisphosphate. ATP + D-Fructose 6-phosphate <=> ADP + D-Fructose 1,6-bisphosphate (R00756, EC 2.7.1.11). Catalysed by 6-phosphofructokinase 1: Pfk (109031178).
  (S)-Malate <=> Pyruvate + CO2. (S)-Malate + NADP+ <=> Pyruvate + CO2 + NADPH + H+ (R00216, EC 1.1.1.40). Catalysed by malate dehydrogenase (oxaloacetate-decarboxylating)(NADP+): 109042573, 109042599.
  Sulfate <=> Adenylyl sulfate. ATP + Sulfate <=> Diphosphate + Adenylyl sulfate (R00529, EC 2.7.7.4). Catalysed by 3'-phosphoadenosine 5'-phosphosulfate synthase: Papss (109033034).
  Adenylyl sulfate <=> 3'-Phosphoadenylyl sulfate. ATP + Adenylyl sulfate <=> ADP + 3'-Phosphoadenylyl sulfate (R00509, EC 2.7.1.25). Catalysed by 3'-phosphoadenosine 5'-phosphosulfate synthase: Papss.
  Acetaldehyde <=> Acetate. Acetaldehyde + NAD+ + H2O <=> Acetate + NADH + H+ (R00710, EC 1.2.1.3). Catalysed by aldehyde dehydrogenase (NAD+): Aldh (109029907), 109030736; aldehyde dehydrogenase family 7 member A1: Aldh7A1 (109031859).
  Glycolate <=> Glyoxylate. Glycolate + NADP+ <=> Glyoxylate + NADPH + H+ (R00465, EC 1.1.1.79). Catalysed by glyoxylate/hydroxypyruvate reductase: 109029821, 109036768, 109038807, 109039985, 109041249.
  Glycolate <=> Glyoxylate. Glycolate + Oxygen <=> Glyoxylate + Hydrogen peroxide (R00475, EC 1.1.3.15). Catalysed by (S)-2-hydroxy-acid oxidase: 109037622, Hao (109039453).
  3-Hydroxypropanoate <=> 3-Oxopropanoate. 3-Hydroxypropanoate + NAD+ <=> 3-Oxopropanoate + NADH + H+ (R01608, EC 1.1.1.59). Catalysed by 3-hydroxyisobutyrate/3-hydroxypropionate dehydrogenase: 109036117.
  Succinate <=> Succinyl-CoA. ITP + Succinate + CoA <=> IDP + Orthophosphate + Succinyl-CoA (R00727, EC 6.2.1.4). Catalysed by succinyl-CoA synthetase alpha subunit: Scsalpha1 (109044699); succinyl-CoA synthetase beta subunit: ScsbetaG (109040438), ScsbetaA (109044308).
  Fumarate + Acetoacetate <=> 4-Fumarylacetoacetate. Acetoacetate + Fumarate <=> 4-Fumarylacetoacetate + H2O (R01364, EC 3.7.1.2). Catalysed by fumarylacetoacetase: Faa (109034668).
  Pyruvate <=> Phosphoenolpyruvate. ATP + Pyruvate <=> ADP + Phosphoenolpyruvate (R00200, EC 2.7.1.40). Catalysed by pyruvate kinase: 109034212.
  Pyruvate <=> Acetyl-CoA. Pyruvate + CoA + NAD+ <=> Acetyl-CoA + CO2 + NADH + H+ (R00209, EC 1.2.1.104). Catalysed by pyruvate dehydrogenase E1 component subunit alpha: 109036277, 109037445; pyruvate dehydrogenase E1 component subunit beta: Pdhb (109037667); dihydrolipoyl dehydrogenase: 109032698; pyruvate dehydrogenase E2 component (dihydrolipoyllysine-residue acetyltransferase): 109032936, muc (109036647).
  Succinate semialdehyde <=> Succinate. Succinate semialdehyde + NAD+ + H2O <=> Succinate + NADH + H+ (R00713, EC 1.2.1.24). Catalysed by succinate-semialdehyde dehydrogenase: Ssadh (109039045), 109042090, 109043493.
  Oxaloacetate <=> Phosphoenolpyruvate. GTP + Oxaloacetate <=> GDP + Phosphoenolpyruvate + CO2 (R00431, EC 4.1.1.32). Catalysed by phosphoenolpyruvate carboxykinase (GTP): 109043550.
  Oxaloacetate <=> Phosphoenolpyruvate. ITP + Oxaloacetate <=> IDP + Phosphoenolpyruvate + CO2 (R00726, EC 4.1.1.32). Catalysed by phosphoenolpyruvate carboxykinase (GTP): 109043550.
  L-Glutamate <=> L-Glutamine. 2 L-Glutamate + NAD+ <=> L-Glutamine + 2-Oxoglutarate + NADH + H+ (R00093, EC 1.4.1.14). Catalysed by glutamate synthase (NADH): 109029618.
  L-Glutamate <=> 2-Oxoglutarate. L-Glutamate + NAD+ + H2O <=> 2-Oxoglutarate + Ammonia + NADH + H+ (R00243, EC 1.4.1.3). Catalysed by glutamate dehydrogenase (NAD(P)+): Gdh.
  2-Oxoglutarate <=> Succinyl-CoA. 2-Oxoglutarate + CoA + NAD+ <=> Succinyl-CoA + CO2 + NADH + H+ (R08549, EC 1.2.1.105). Catalysed by 2-oxoglutarate dehydrogenase E1 component: Ogdh (109043293); dihydrolipoyl dehydrogenase: 109032698; 2-oxoglutarate dehydrogenase E2 component (dihydrolipoamide succinyltransferase): 109034218.
  L-Glutamate <=> 4-Aminobutanoate. L-Glutamate <=> 4-Aminobutanoate + CO2 (R00261, EC 4.1.1.15). Catalysed by glutamate decarboxylase: Gad1 (109040057).
  4-Aminobutanoate <=> Succinate semialdehyde. 4-Aminobutanoate + 2-Oxoglutarate <=> Succinate semialdehyde + L-Glutamate (R01648, EC 2.6.1.19). Catalysed by 4-aminobutyrate aminotransferase / (S)-3-amino-2-methylpropionate transaminase: Gabat (109043211).
  L-Glutamate <=> L-Glutamyl-tRNA(Glu). tRNA(Glu) + L-Glutamate + ATP <=> L-Glutamyl-tRNA(Glu) + Diphosphate + AMP (R05578, EC 6.1.1.17). Catalysed by glutamyl-tRNA synthetase: GluRS-m (109030901); bifunctional glutamyl/prolyl-tRNA synthetase: GluProRS (109042005).
  5-Aminolevulinate <=> Porphobilinogen. 2 5-Aminolevulinate <=> Porphobilinogen + 2 H2O (R00036, EC 4.2.1.24). Catalysed by porphobilinogen synthase: Pbgs (109040009).
  Porphobilinogen <=> Hydroxymethylbilane. 4 Porphobilinogen + H2O <=> Hydroxymethylbilane + 4 Ammonia (R00084, EC 2.5.1.61). Catalysed by hydroxymethylbilane synthase: 109029820, 109042840.
  Hydroxymethylbilane <=> Uroporphyrinogen III. Hydroxymethylbilane <=> Uroporphyrinogen III + H2O (R03165, EC 4.2.1.75). Catalysed by uroporphyrinogen-III synthase: 109044558.
  Isocitrate <=> 2-Oxoglutarate. Isocitrate + NAD+ <=> 2-Oxoglutarate + CO2 + NADH + H+ (R00709, EC 1.1.1.41). Catalysed by isocitrate dehydrogenase (NAD+): Idh3g (109031750), Idh3a (109039597), Idh3b (109039914).
  3-Phospho-D-glycerate <=> 3-Phosphonooxypyruvate. 3-Phospho-D-glycerate + NAD+ <=> 3-Phosphonooxypyruvate + NADH + H+ (R01513, EC 1.1.1.95). Catalysed by D-3-phosphoglycerate dehydrogenase / 2-oxoglutarate reductase: 109030168.
  D-Ribose 5-phosphate <=> 5-Phospho-alpha-D-ribose 1-diphosphate. ATP + D-Ribose 5-phosphate <=> AMP + 5-Phospho-alpha-D-ribose 1-diphosphate (R01049, EC 2.7.6.1). Catalysed by ribose-phosphate pyrophosphokinase: Prps (109030737).
  L-2-Aminoadipate 6-semialdehyde <=> L-2-Aminoadipate. L-2-Aminoadipate 6-semialdehyde + NAD+ + H2O <=> L-2-Aminoadipate + NADH + H+ (R03102, EC 1.2.1.31). Catalysed by aldehyde dehydrogenase family 7 member A1: Aldh7A1.
  L-2-Aminoadipate 6-semialdehyde <=> L-2-Aminoadipate. L-2-Aminoadipate 6-semialdehyde + NADP+ + H2O <=> L-2-Aminoadipate + NADPH + H+ (R03103, EC 1.2.1.31). Catalysed by aldehyde dehydrogenase family 7 member A1: Aldh7A1.
  L-Serine <=> 5,10-Methylenetetrahydromethanopterin. L-Serine + 5,6,7,8-Tetrahydromethanopterin <=> 5,10-Methylenetetrahydromethanopterin + Glycine + H2O (R09099, EC 2.1.2.1). Catalysed by glycine hydroxymethyltransferase: Shmt, 109039511.
  2-Phospho-D-glycerate <=> 3-Phospho-D-glycerate (R01518, EC 5.4.2.11). Catalysed by 2,3-bisphosphoglycerate-dependent phosphoglycerate mutase: Pglym78 (109035417).
  alpha-D-Glucose 6-phosphate <=> beta-D-Fructose 6-phosphate (R02740, EC 5.3.1.9). Catalysed by glucose-6-phosphate isomerase: 109037018.
  Homogentisate <=> 4-Maleylacetoacetate. Homogentisate + Oxygen <=> 4-Maleylacetoacetate (R02519, EC 1.13.11.5). Catalysed by homogentisate 1,2-dioxygenase: hgo (109034580).
  4-Maleylacetoacetate <=> 4-Fumarylacetoacetate (R03181, EC 5.2.1.2). Catalysed by maleylacetoacetate isomerase: 109029583, 109031562.
  S-(Hydroxymethyl)glutathione <=> S-Formylglutathione. S-(Hydroxymethyl)glutathione + NAD+ <=> S-Formylglutathione + NADH + H+ (R06983, EC 1.1.1.284). Catalysed by S-(hydroxymethyl)glutathione dehydrogenase / alcohol dehydrogenase: Fdh (109037513).
  S-Formylglutathione <=> Formate. S-Formylglutathione + H2O <=> Formate + Glutathione (R00527, EC 3.1.2.12). Catalysed by S-formylglutathione hydrolase: 109033022.
  5-Methyltetrahydrofolate <=> 5,10-Methylenetetrahydrofolate. 5-Methyltetrahydrofolate + NADP+ <=> 5,10-Methylenetetrahydrofolate + NADPH + H+ (R01224, EC 1.5.1.53). Catalysed by methylenetetrahydrofolate reductase (NADPH): 109032747.
  Xanthine <=> Urate. Xanthine + NAD+ + H2O <=> Urate + NADH + H+ (R02103, EC 1.17.1.4). Catalysed by xanthine dehydrogenase/oxidase: 109038855, 109038856, 109038857, ry (109043878).
  Urate <=> 5-Hydroxyisourate. Urate + Oxygen + H2O <=> 5-Hydroxyisourate + Hydrogen peroxide (R02106, EC 1.7.3.3). Catalysed by urate oxidase: Uro (109043127).
  Ammonia <=> L-Glutamine. ATP + L-Glutamate + Ammonia <=> ADP + Orthophosphate + L-Glutamine (R00253, EC 6.3.1.2). Catalysed by glutamine synthetase: Gs2 (109034482).
  1,3,7-Trimethyluric acid <=> 3,6,8-Trimethylallantoin. 1,3,7-Trimethyluric acid + Oxygen + 2 H2O <=> 3,6,8-Trimethylallantoin + CO2 + Hydrogen peroxide (R07981, EC 1.7.3.3). Catalysed by urate oxidase: Uro.
  3'-Phosphoadenylyl sulfate <=> Adenylyl sulfate. 3'-Phosphoadenylyl sulfate + H2O <=> Adenylyl sulfate + Orthophosphate (R00508, EC 3.1.3.7). Catalysed by 3'(2'), 5'-bisphosphate nucleotidase: 109039180; Golgi-resident PAP phosphatase: 109035571.
  Sulfite <=> Sulfate. Sulfite + Oxygen + H2O <=> Sulfate + Hydrogen peroxide (R00533, EC 1.8.3.1). Catalysed by sulfite oxidase: shop (109033298).
  Hydrogen sulfide <=> S-Sulfanylglutathione. Hydrogen sulfide + Glutathione + Quinone <=> S-Sulfanylglutathione + Hydroquinone (R11929, EC 1.8.5.8). Catalysed by eukaryotic sulfide quinone oxidoreductase: Sqor (109034965).
  S-Sulfanylglutathione <=> Sulfite. S-Sulfanylglutathione + Oxygen + H2O <=> Glutathione + Sulfite (R08678, EC 1.13.11.18). Catalysed by sulfur dioxygenase: 109029662, sprt (109044173).
  Methanethiol <=> Hydrogen sulfide. Methanethiol + Oxygen + H2O <=> Hydrogen sulfide + Formaldehyde + Hydrogen peroxide (R01851, EC 1.8.3.4). Catalysed by methanethiol oxidase: 109043479.
  D-Glucose 1-phosphate <=> UDP-glucose. UTP + D-Glucose 1-phosphate <=> Diphosphate + UDP-glucose (R00289, EC 2.7.7.9). Catalysed by UTP--glucose-1-phosphate uridylyltransferase: UGP (109032020).
  UDP-glucose <=> UDP-glucuronate. UDP-glucose + H2O + 2 NAD+ <=> UDP-glucuronate + 2 NADH + 2 H+ (R00286, EC 1.1.1.22). Catalysed by UDPglucose 6-dehydrogenase: sgl (109037884).
  O-Phospho-L-serine <=> L-Serine. O-Phospho-L-serine + H2O <=> L-Serine + Orthophosphate (R00582, EC 3.1.3.3). Catalysed by phosphoserine phosphatase: 109038386.
  Ethanol <=> Acetaldehyde. Ethanol + NADP+ <=> Acetaldehyde + NADPH + H+ (R00746, EC 1.1.1.2). Catalysed by alcohol dehydrogenase (NADP+): 109032133, 109042151.
  Ethanol <=> Acetaldehyde. Ethanol + NAD+ <=> Acetaldehyde + NADH + H+ (R00754, EC 1.1.1.1). Catalysed by S-(hydroxymethyl)glutathione dehydrogenase / alcohol dehydrogenase: Fdh.
  D-Fructose 1-phosphate <=> Glycerone phosphate. D-Fructose 1-phosphate <=> Glycerone phosphate + D-Glyceraldehyde (R02568, EC 4.1.2.13). Catalysed by fructose-bisphosphate aldolase, class I: Ald1.
  alpha-D-Glucose <=> beta-D-Glucose (R01602, EC 5.1.3.3). Catalysed by aldose 1-epimerase: 109030348.
  D-Glucono-1,5-lactone <=> D-Gluconic acid. D-Glucono-1,5-lactone + H2O <=> D-Gluconic acid (R01519, EC 3.1.1.17). Catalysed by gluconolactonase: 109034181, 109034190, 109038207, 109039019, 109040455, 109042235.
  beta-D-Glucose <=> beta-D-Glucose 6-phosphate. ATP + beta-D-Glucose <=> ADP + beta-D-Glucose 6-phosphate (R01600, EC 2.7.1.1). Catalysed by hexokinase: 109038565, Hex-A (109039568).
  beta-D-Glucose <=> beta-D-Glucose 6-phosphate. beta-D-Glucose + ADP <=> beta-D-Glucose 6-phosphate + AMP (R09086, EC 2.7.1.147). Catalysed by ADP-dependent glucokinase: 109044175.
  alpha-D-Glucose <=> alpha-D-Glucose 6-phosphate. ATP + alpha-D-Glucose <=> ADP + alpha-D-Glucose 6-phosphate (R01786, EC 2.7.1.1). Catalysed by hexokinase: 109038565, Hex-A.
  alpha-D-Glucose <=> alpha-D-Glucose 6-phosphate. alpha-D-Glucose + ADP <=> alpha-D-Glucose 6-phosphate + AMP (R09085, EC 2.7.1.147). Catalysed by ADP-dependent glucokinase: 109044175.
  D-Glucose 1-phosphate <=> alpha-D-Glucose 6-phosphate (R00959, EC 5.4.2.2). Catalysed by phosphoglucomutase: Pgm1 (109034547); phosphoglucomutase / phosphopentomutase: Pgm2a (109037608).
  Butanoyl-CoA <=> Crotonoyl-CoA. Butanoyl-CoA + FAD <=> FADH2 + Crotonoyl-CoA (R01175, EC 1.3.8.1). Catalysed by butyryl-CoA dehydrogenase: Arc42 (109039783).
  Benzoyl phosphate <=> Benzoate. Benzoyl phosphate + H2O <=> Benzoate + Orthophosphate (R01421, EC 3.6.1.7). Catalysed by acylphosphatase: 109034272.
  Pyridoxamine <=> Pyridoxal. Pyridoxamine + H2O + Oxygen <=> Pyridoxal + Ammonia + Hydrogen peroxide (R01710, EC 1.4.3.5). Catalysed by pyridoxamine 5'-phosphate oxidase: 109034248, 109035537, 109043247.
  Pyridoxine <=> Pyridoxal. Pyridoxine + Oxygen <=> Pyridoxal + Hydrogen peroxide (R01711, EC 1.4.3.5). Catalysed by pyridoxamine 5'-phosphate oxidase: 109034248, 109035537, 109043247.
  L-Threonine <=> Glycine. L-Threonine <=> Glycine + Acetaldehyde (R00751, EC 4.1.2.48). Catalysed by threonine aldolase: 109037639.
  Pectin <=> Pectate. Pectin + n H2O <=> n Methanol + Pectate (R02362, EC 3.1.1.11). Catalysed by pectinesterase: 109040939, 109040945, 109042072.
  (S)-Lactate <=> Pyruvate. (S)-Lactate + NAD+ <=> Pyruvate + NADH + H+ (R00703, EC 1.1.1.27). Catalysed by L-lactate dehydrogenase: Ldh (109039601).
  epsilon-Caprolactone <=> 6-Hydroxyhexanoic acid. epsilon-Caprolactone + H2O <=> 6-Hydroxyhexanoic acid (R03751, EC 3.1.1.17). Catalysed by gluconolactonase: 109034181, 109034190, 109038207, 109039019, 109040455, 109042235.
  6-Hydroxyhexanoic acid <=> Adipate semialdehyde. 6-Hydroxyhexanoic acid + NADP+ <=> Adipate semialdehyde + NADPH + H+ (R05231, EC 1.1.1.2). Catalysed by alcohol dehydrogenase (NADP+): 109032133, 109042151.
  3-Hydroxy-3-(4-methylpent-3-en-1-yl)glutaryl-CoA <=> 7-Methyl-3-oxo-6-octenoyl-CoA. 3-Hydroxy-3-(4-methylpent-3-en-1-yl)glutaryl-CoA <=> 7-Methyl-3-oxo-6-octenoyl-CoA + Acetate (R08090, EC 4.1.3.4). Catalysed by hydroxymethylglutaryl-CoA lyase: Hmgcl (109034137).
  3-Hydroxy-5-methylhex-4-enoyl-CoA <=> 5-Methyl-3-oxo-4-hexenoyl-CoA. 3-Hydroxy-5-methylhex-4-enoyl-CoA + NAD+ <=> 5-Methyl-3-oxo-4-hexenoyl-CoA + NADH + H+ (R08094, EC 1.1.1.35). Catalysed by 3-hydroxyacyl-CoA dehydrogenase: 109035749.
  O-Phospho-L-serine <=> 3-Phosphonooxypyruvate. O-Phospho-L-serine + 2-Oxoglutarate <=> 3-Phosphonooxypyruvate + L-Glutamate (R04173, EC 2.6.1.52). Catalysed by phosphoserine aminotransferase: 109037574.
  Chloroacetaldehyde <=> Chloroacetic acid. Chloroacetaldehyde + NAD+ + H2O <=> Chloroacetic acid + NADH + H+ (R05286, EC 1.2.1.3). Catalysed by aldehyde dehydrogenase (NAD+): Aldh, 109030736.
  trans-3-Chloro-2-propene-1-ol <=> trans-3-Chloroallyl aldehyde. trans-3-Chloro-2-propene-1-ol + NAD+ <=> trans-3-Chloroallyl aldehyde + NADH + H+ (R05233, EC 1.1.1.1). Catalysed by S-(hydroxymethyl)glutathione dehydrogenase / alcohol dehydrogenase: Fdh.
  trans-3-Chloroallyl aldehyde <=> trans-3-Chloroacrylic acid. trans-3-Chloroallyl aldehyde + H2O <=> trans-3-Chloroacrylic acid + 2 H+ (R05237, EC 1.2.1.3). Catalysed by aldehyde dehydrogenase (NAD+): Aldh, 109030736.
  cis-3-Chloro-2-propene-1-ol <=> cis-3-Chloroallyl aldehyde. cis-3-Chloro-2-propene-1-ol + NAD+ <=> cis-3-Chloroallyl aldehyde + NADH + H+ (R05234, EC 1.1.1.1). Catalysed by S-(hydroxymethyl)glutathione dehydrogenase / alcohol dehydrogenase: Fdh.
  cis-3-Chloroallyl aldehyde <=> cis-3-Chloroacrylic acid. cis-3-Chloroallyl aldehyde + H2O <=> cis-3-Chloroacrylic acid + 2 H+ (R05238, EC 1.2.1.3). Catalysed by aldehyde dehydrogenase (NAD+): Aldh, 109030736.
  1-Hydroxymethylnaphthalene <=> 1-Naphthaldehyde. 1-Hydroxymethylnaphthalene + NAD+ <=> 1-Naphthaldehyde + NADH + H+ (R06917, EC 1.1.1.1). Catalysed by S-(hydroxymethyl)glutathione dehydrogenase / alcohol dehydrogenase: Fdh.
  (2-Naphthyl)methanol <=> 2-Naphthaldehyde. (2-Naphthyl)methanol + NAD+ <=> 2-Naphthaldehyde + NADH + H+ (R06927, EC 1.1.1.1). Catalysed by S-(hydroxymethyl)glutathione dehydrogenase / alcohol dehydrogenase: Fdh.
  L-Fuconate <=> 2-Dehydro-3-deoxy-L-fuconate. L-Fuconate <=> 2-Dehydro-3-deoxy-L-fuconate + H2O (R03688, EC 4.2.1.68). Catalysed by L-fuconate dehydratase: 109042054.

Other genes on the map:
  Amacr (109033589): alpha-methylacyl-CoA racemase [K01796; EC 5.1.99.4]

This pathway is Microbial metabolism in diverse environments - Bemisia tabaci (sweet potato whitefly).
KEGG pathway btab01120
Class: Pathway map

Modules complete in this genome:
  Pentose phosphate pathway (Pentose phosphate cycle) (M00004)
  Pentose phosphate pathway, oxidative phase, glucose-6P => ribulose-5P (M00006)
  Pentose phosphate pathway, non-oxidative phase, fructose-6P => ribose-5P (M00007)
